One subsystem of KBase model GCF_001685435.2, a genome-scale metabolic model of Salimicrobium jeotgali: 72 reactions and 69 genes.
The model file names no subsystems; reactions are grouped by the subsystem or pathway that their identifiers have in BiGG, VMH, KEGG or MetaCyc, so a group may be only a fragment of its pathway.

1. ADNt2r
   H+ [extracellular space] + Adenosine [extracellular space] <=> H+ [cytosol] + Adenosine [cytosol]
   Genes: AAV35_RS00760 and AAV35_RS09855

2. Transport of dicarboxylates, extracellular, EC 2.A.56.-.-
   H+ [extracellular space] + Fumarate [extracellular space] <=> H+ [cytosol] + Fumarate [cytosol]
   Genes: AAV35_RS01940

3. Transport of succinate, extracellular, EC 2.A.56.-.-
   Succinate [extracellular space] + H+ [extracellular space] <=> Succinate [cytosol] + H+ [cytosol]
   Genes: AAV35_RS01940

4. L-methionine R-oxide transport via ABC system
   H2O [cytosol] + ATP [cytosol] + L-methionine R-oxide [extracellular space] => ADP [cytosol] + Phosphate [cytosol] + H+ [cytosol] + L-methionine R-oxide [cytosol]
   Genes: AAV35_RS03710 and AAV35_RS03715 and AAV35_RS10955 and AAV35_RS10950

5. Lead (Pb+2) ABC transporter
   H2O [cytosol] + ATP [cytosol] + Pb [cytosol] => ADP [cytosol] + Phosphate [cytosol] + H+ [cytosol] + Pb [extracellular space]
   Genes: AAV35_RS09055 and AAV35_RS12370 and AAV35_RS08910

6. arsenobetaine transport in via proton symport
   H+ [extracellular space] + ARSENOBETAINE [extracellular space] <=> H+ [cytosol] + ARSENOBETAINE [cytosol]
   Genes: AAV35_RS01120 and AAV35_RS02895 and AAV35_RS10505 and AAV35_RS08385 and AAV35_RS07760

7. oligopeptide-transporting ATPase, EC 3.6.3.23, 3.A.1.5.-
   H2O [cytosol] + ATP [cytosol] + L-alanylglycine [extracellular space] => ADP [cytosol] + Phosphate [cytosol] + H+ [cytosol] + L-alanylglycine [cytosol]
   Genes: AAV35_RS09300 or (AAV35_RS03775 and AAV35_RS09310) or AAV35_RS09305 or (AAV35_RS09320 and AAV35_RS00175)

8. deoxyuridine transport in via proton symport
   H+ [extracellular space] + Deoxyuridine [extracellular space] <=> H+ [cytosol] + Deoxyuridine [cytosol]
   Genes: AAV35_RS00760 and AAV35_RS09855

9. Dipeptide transport via ABC system (ala-thr), EC 3.A.1.5.-
   H2O [cytosol] + ATP [cytosol] + ala-L-Thr-L [extracellular space] => ADP [cytosol] + Phosphate [cytosol] + H+ [cytosol] + ala-L-Thr-L [cytosol]
   Genes: AAV35_RS09300 or (AAV35_RS03775 and AAV35_RS09310) or AAV35_RS09305 or (AAV35_RS09320 and AAV35_RS00175)

10. Dipeptide transport via ABC system (ala-glu), EC 3.A.1.5.-
   H2O [cytosol] + ATP [cytosol] + ala-L-glu-L [extracellular space] => ADP [cytosol] + Phosphate [cytosol] + H+ [cytosol] + ala-L-glu-L [cytosol]
   Genes: AAV35_RS09300 or (AAV35_RS03775 and AAV35_RS09310) or AAV35_RS09305 or (AAV35_RS09320 and AAV35_RS00175)

11. salicin transport via PEP:Pyr PTS
   Phosphoenolpyruvate [cytosol] + Salicin [extracellular space] <=> Pyruvate [cytosol] + Salicin-6P [cytosol]
   Genes: AAV35_RS03570

12. INSt2r
   H+ [extracellular space] + Inosine [extracellular space] <=> H+ [cytosol] + Inosine [cytosol]
   Genes: AAV35_RS00760 and AAV35_RS09855

13. Transport of cytidine, extracellular
   H+ [extracellular space] + Cytidine [extracellular space] <=> H+ [cytosol] + Cytidine [cytosol]
   Genes: AAV35_RS00760 and AAV35_RS09855

14. menauinol oxidase (7:2 protons)
   0.5 O2 [cytosol] + 4 H+ [cytosol] + mql7 [cytosol] => H2O [cytosol] + 4 H+ [extracellular space] + Menaquinone 7 [cytosol]
   Genes: AAV35_RS09175 and AAV35_RS09185 and AAV35_RS09180 and AAV35_RS09170

15. cytochrome-c reductase (menaquinol 7: 3 protons), EC 1.10.2.2
   H+ [cytosol] + 2 Cytochrome c3+ [cytosol] + mql7 [cytosol] <=> 3 H+ [extracellular space] + 2 Cytochrome c2+ [cytosol] + Menaquinone 7 [cytosol]
   Genes: AAV35_RS06245 and AAV35_RS06240 and AAV35_RS06250

16. cytochrome-c oxidase (H+/e- = 2), EC 1.9.3.1
   0.5 O2 [cytosol] + 6 H+ [cytosol] + 2 Cytochrome c2+ [cytosol] <=> H2O [cytosol] + 4 H+ [extracellular space] + 2 Cytochrome c3+ [cytosol]
   Genes: AAV35_RS10930 and AAV35_RS07675 and AAV35_RS07670 and AAV35_RS07680 and AAV35_RS07665 and AAV35_RS10935

17. Transport of thymidine, extracellular
   H+ [extracellular space] + Thymidine [extracellular space] <=> H+ [cytosol] + Thymidine [cytosol]
   Genes: AAV35_RS00760 and AAV35_RS09855

18. Branched chain amino acid:H+ symporter (Leucine)
   H+ [extracellular space] + L-Leucine [extracellular space] <=> H+ [cytosol] + L-Leucine [cytosol]
   Genes: AAV35_RS01920

19. oligopeptide-transporting ATPase, EC 3.6.3.23, 3.A.1.5.-
   H2O [cytosol] + ATP [cytosol] + Cys-Gly [extracellular space] => ADP [cytosol] + Phosphate [cytosol] + H+ [cytosol] + Cys-Gly [cytosol]
   Genes: AAV35_RS09300 or (AAV35_RS03775 and AAV35_RS09310) or AAV35_RS09305 or (AAV35_RS09320 and AAV35_RS00175)

20. transport of (r)-3-hydroxybutanoate [extraorganism-cytosol](passive)
   (R)-3-Hydroxybutanoate [extracellular space] <=> (R)-3-Hydroxybutanoate [cytosol]
   Genes: AAV35_RS00860

21. oligopeptide-transporting ATPase, EC 3.6.3.23, 3.A.1.5.-
   H2O [cytosol] + ATP [cytosol] + Gly-Met [extracellular space] => ADP [cytosol] + Phosphate [cytosol] + H+ [cytosol] + Gly-Met [cytosol]
   Genes: AAV35_RS09300 or (AAV35_RS03775 and AAV35_RS09310) or AAV35_RS09305 or (AAV35_RS09320 and AAV35_RS00175)

22. cytochrome oxidase bo3 (ubiquinol-8: 2.5 protons)
   0.5 O2 [cytosol] + 2.5 H+ [cytosol] + Ubiquinol-8 [cytosol] => H2O [cytosol] + 2.5 H+ [extracellular space] + Ubiquinone-8 [cytosol]
   Genes: (AAV35_RS07825 and AAV35_RS07820) or AAV35_RS04925 or (AAV35_RS12325 and AAV35_RS12320)

23. Transport of deoxyadenosine, extracellular
   H+ [extracellular space] + Deoxyadenosine [extracellular space] <=> H+ [cytosol] + Deoxyadenosine [cytosol]
   Genes: AAV35_RS00760 and AAV35_RS09855

24. Choline ABC transport
   H2O [cytosol] + ATP [cytosol] + Choline sulfate [extracellular space] => ADP [cytosol] + Phosphate [cytosol] + H+ [cytosol] + Choline sulfate [cytosol]
   Genes: AAV35_RS11110 and AAV35_RS11105 and AAV35_RS11115 and AAV35_RS11100

25. oligopeptide-transporting ATPase, EC 3.6.3.23, 3.A.1.5.-
   H2O [cytosol] + ATP [cytosol] + ala-L-asp-L [extracellular space] => ADP [cytosol] + Phosphate [cytosol] + H+ [cytosol] + ala-L-asp-L [cytosol]
   Genes: AAV35_RS09300 or (AAV35_RS03775 and AAV35_RS09310) or AAV35_RS09305 or (AAV35_RS09320 and AAV35_RS00175)

26. Transport of deoxycytidine, extracellular
   H+ [extracellular space] + Deoxycytidine [extracellular space] <=> H+ [cytosol] + Deoxycytidine [cytosol]
   Genes: AAV35_RS00760 and AAV35_RS09855

27. Branched chain amino acid:H+ symporter (Isoleucine)
   H+ [extracellular space] + L-Isoleucine [extracellular space] <=> H+ [cytosol] + L-Isoleucine [cytosol]
   Genes: AAV35_RS01920

28. Gly-Phe ABC transporters, EC 3.A.1.5.-
   H2O [cytosol] + ATP [cytosol] + Gly-Phe [extracellular space] => ADP [cytosol] + Phosphate [cytosol] + H+ [cytosol] + Gly-Phe [cytosol]
   Genes: AAV35_RS09300 or (AAV35_RS03775 and AAV35_RS09310) or AAV35_RS09305 or (AAV35_RS09320 and AAV35_RS00175)

29. ferrichrome transport via ABC system
   H2O [cytosol] + ATP [cytosol] + Ferrichrome [extracellular space] => ADP [cytosol] + Phosphate [cytosol] + H+ [cytosol] + Ferrichrome [cytosol]
   Genes: AAV35_RS13765 or AAV35_RS08060 or AAV35_RS09860 or AAV35_RS09870

30. Butyro-betaine ABC transport
   H2O [cytosol] + ATP [cytosol] + Butyro-betaine [extracellular space] => ADP [cytosol] + Phosphate [cytosol] + H+ [cytosol] + Butyro-betaine [cytosol]
   Genes: AAV35_RS09590 and AAV35_RS09595

31. Gly-Cys ABC transporters, EC 3.A.1.5.-
   H2O [cytosol] + ATP [cytosol] + Gly-Cys [extracellular space] => ADP [cytosol] + Phosphate [cytosol] + H+ [cytosol] + Gly-Cys [cytosol]
   Genes: AAV35_RS09300 or (AAV35_RS03775 and AAV35_RS09310) or AAV35_RS09305 or (AAV35_RS09320 and AAV35_RS00175)

32. deoxyguanosine transport in via proton symport
   H+ [extracellular space] + Deoxyguanosine [extracellular space] <=> H+ [cytosol] + Deoxyguanosine [cytosol]
   Genes: AAV35_RS00760 and AAV35_RS09855

33. Xanthine ion-coupled transport, EC 2.A.40.-.-
   H+ [extracellular space] + XAN [extracellular space] <=> H+ [cytosol] + XAN [cytosol]
   Genes: AAV35_RS02915

34. oligopeptide-transporting ATPase, EC 3.6.3.23, 3.A.1.5.-
   H2O [cytosol] + ATP [cytosol] + Gly-Gln [extracellular space] => ADP [cytosol] + Phosphate [cytosol] + H+ [cytosol] + Gly-Gln [cytosol]
   Genes: AAV35_RS09300 or (AAV35_RS03775 and AAV35_RS09310) or AAV35_RS09305 or (AAV35_RS09320 and AAV35_RS00175)

35. deoxyinosine transport in via proton symport
   H+ [extracellular space] + Deoxyinosine [extracellular space] <=> H+ [cytosol] + Deoxyinosine [cytosol]
   Genes: AAV35_RS00760 and AAV35_RS09855

36. ATP phosphohydrolase (vitamin B12-importing), EC 3.6.3.33
   H2O [cytosol] + ATP [cytosol] + Vitamin B12r [extracellular space] => ADP [cytosol] + Phosphate [cytosol] + H+ [cytosol] + Vitamin B12r [cytosol]
   Genes: AAV35_RS00800

37. Heme transport via ABC system
   H2O [cytosol] + ATP [cytosol] + Heme [extracellular space] => ADP [cytosol] + Phosphate [cytosol] + Heme [cytosol] + H+ [cytosol]
   Genes: AAV35_RS09870 and AAV35_RS09860

38. Arsenate transporter
   Arsenate [cytosol] => Arsenate [extracellular space]
   Genes: AAV35_RS12355

39. ZN2t4
   Zn2+ [cytosol] + H+ [extracellular space] + K+ [extracellular space] <=> Zn2+ [extracellular space] + H+ [cytosol] + K+ [cytosol]
   Genes: AAV35_RS12035

40. L-tryptophan transport in via proton symport, EC 2.A.3.1.-
   L-Tryptophan [extracellular space] + H+ [extracellular space] <=> L-Tryptophan [cytosol] + H+ [cytosol]
   Genes: AAV35_RS09570

41. Gly-Try ABC transporters, EC 3.A.1.5.-
   H2O [cytosol] + ATP [cytosol] + Gly-Tyr [extracellular space] => ADP [cytosol] + Phosphate [cytosol] + H+ [cytosol] + Gly-Tyr [cytosol]
   Genes: AAV35_RS09300 or (AAV35_RS03775 and AAV35_RS09310) or AAV35_RS09305 or (AAV35_RS09320 and AAV35_RS00175)

42. Proton sodium antiport
   H+ [cytosol] + Na+ [extracellular space] <=> H+ [extracellular space] + Na+ [cytosol]
   Genes: (AAV35_RS02955 and AAV35_RS09880 and AAV35_RS06745 and AAV35_RS10485 and AAV35_RS08500) or (AAV35_RS02955 and AAV35_RS09880 and AAV35_RS06745 and AAV35_RS10485 and AAV35_RS08500)

43. Glycine betaine transport via proton symport, reversible, EC 2.A.1.6.-
   H+ [extracellular space] + BET [extracellular space] <=> H+ [cytosol] + BET [cytosol]
   Genes: AAV35_RS01120 and AAV35_RS02895 and AAV35_RS08385 and AAV35_RS10505 and AAV35_RS07760

44. cobalt transport in/out via permease (no H+)
   Co2+ [cytosol] <=> Co2+ [extracellular space]
   Genes: AAV35_RS07980

45. arsenobetaine transport in via ABC system
   H2O [cytosol] + ATP [cytosol] + ARSENOBETAINE [extracellular space] => ADP [cytosol] + Phosphate [cytosol] + H+ [cytosol] + ARSENOBETAINE [cytosol]
   Genes: AAV35_RS09595 and AAV35_RS09590

46. L-methionine S-oxide transport via ABC system
   H2O [cytosol] + ATP [cytosol] + L-Methionine S-oxide [extracellular space] => ADP [cytosol] + Phosphate [cytosol] + H+ [cytosol] + L-Methionine S-oxide [cytosol]
   Genes: AAV35_RS03715 and AAV35_RS03710 and AAV35_RS10955 and AAV35_RS10950

47. oligopeptide-transporting ATPase, EC 3.6.3.23, 3.A.1.5.-
   H2O [cytosol] + ATP [cytosol] + Ala-Leu [extracellular space] => ADP [cytosol] + Phosphate [cytosol] + H+ [cytosol] + Ala-Leu [cytosol]
   Genes: AAV35_RS09300 or (AAV35_RS03775 and AAV35_RS09310) or AAV35_RS09305 or (AAV35_RS09320 and AAV35_RS00175)

48. cadminum transport out via antiport
   H+ [extracellular space] + K+ [extracellular space] + Cd2+ [cytosol] <=> H+ [cytosol] + K+ [cytosol] + Cd2+ [extracellular space]
   Genes: AAV35_RS12035

49. oligopeptide-transporting ATPase, EC 3.6.3.23
   H2O [cytosol] + ATP [cytosol] + gly-asp-L [extracellular space] => ADP [cytosol] + Phosphate [cytosol] + H+ [cytosol] + gly-asp-L [cytosol]
   Genes: AAV35_RS09300 or (AAV35_RS03775 and AAV35_RS09310) or AAV35_RS09305 or (AAV35_RS09320 and AAV35_RS00175)

50. Hypoxanthine ion-coupled transport
   H+ [extracellular space] + HYXN [extracellular space] <=> H+ [cytosol] + HYXN [cytosol]
   Genes: AAV35_RS10810

51. Dipeptide transport via ABC system (gly-pro-L), EC 3.A.1.5.-
   H2O [cytosol] + ATP [cytosol] + gly-pro-L [extracellular space] => ADP [cytosol] + Phosphate [cytosol] + H+ [cytosol] + gly-pro-L [cytosol]
   Genes: AAV35_RS09300 or (AAV35_RS03775 and AAV35_RS09310) or AAV35_RS09305 or (AAV35_RS09320 and AAV35_RS00175)

52. sulfate transport in via proton symport, EC 2.A.53.-.-
   Sulfate [extracellular space] + H+ [extracellular space] <=> Sulfate [cytosol] + H+ [cytosol]
   Genes: AAV35_RS08180

53. Gly-Leu ABC transporters, EC 3.A.1.5.-
   H2O [cytosol] + ATP [cytosol] + Gly-Leu [extracellular space] => ADP [cytosol] + Phosphate [cytosol] + H+ [cytosol] + Gly-Leu [cytosol]
   Genes: AAV35_RS09300 or (AAV35_RS03775 and AAV35_RS09310) or AAV35_RS09305 or (AAV35_RS09320 and AAV35_RS00175)

54. Biotin ABC transporter
   H2O [cytosol] + ATP [cytosol] + BIOT [extracellular space] => ADP [cytosol] + Phosphate [cytosol] + H+ [cytosol] + BIOT [cytosol]
   Genes: AAV35_RS01710

55. O2 transport via diffusion
   O2 [extracellular space] <=> O2 [cytosol]

56. Vitamin ABC transport
   H2O [cytosol] + ATP [cytosol] + Vitamin B12 [extracellular space] => ADP [cytosol] + Phosphate [cytosol] + H+ [cytosol] + Vitamin B12 [cytosol]
   Genes: AAV35_RS00800

57. choline transport via proton symport
   H+ [extracellular space] + Choline [extracellular space] <=> H+ [cytosol] + Choline [cytosol]
   Genes: AAV35_RS10245 and AAV35_RS10500

58. Dipeptide transport via ABC system (gly-glu)
   H2O [cytosol] + ATP [cytosol] + gly-glu-L [extracellular space] => ADP [cytosol] + Phosphate [cytosol] + H+ [cytosol] + gly-glu-L [cytosol]
   Genes: AAV35_RS09300 or (AAV35_RS03775 and AAV35_RS09310) or AAV35_RS09305 or (AAV35_RS09320 and AAV35_RS00175)

59. L-valine transport in via proton symport
   H+ [extracellular space] + L-Valine [extracellular space] <=> H+ [cytosol] + L-Valine [cytosol]
   Genes: AAV35_RS01920

60. oligopeptide-transporting ATPase, EC 3.6.3.23, 3.A.1.5.-
   H2O [cytosol] + ATP [cytosol] + Ala-Gln [extracellular space] => ADP [cytosol] + Phosphate [cytosol] + H+ [cytosol] + Ala-Gln [cytosol]
   Genes: AAV35_RS09300 or (AAV35_RS03775 and AAV35_RS09310) or AAV35_RS09305 or (AAV35_RS09320 and AAV35_RS00175)

61. Uracil permease, EC 2.A.40.-.-
   H+ [extracellular space] + Uracil [extracellular space] <=> H+ [cytosol] + Uracil [cytosol]
   Genes: AAV35_RS07480

62. Dipeptide transport via ABC system (met-ala), EC 3.A.1.5.-
   H2O [cytosol] + ATP [cytosol] + met-L-ala-L [extracellular space] => ADP [cytosol] + Phosphate [cytosol] + H+ [cytosol] + met-L-ala-L [cytosol]
   Genes: AAV35_RS09300 or (AAV35_RS03775 and AAV35_RS09310) or AAV35_RS09305 or (AAV35_RS09320 and AAV35_RS00175)

63. Dipeptide transport via ABC system (gly-asn), EC 3.A.1.5.-
   H2O [cytosol] + ATP [cytosol] + gly-asn-L [extracellular space] => ADP [cytosol] + Phosphate [cytosol] + H+ [cytosol] + gly-asn-L [cytosol]
   Genes: AAV35_RS09300 or (AAV35_RS03775 and AAV35_RS09310) or AAV35_RS09305 or (AAV35_RS09320 and AAV35_RS00175)

64. oligopeptide-transporting ATPase, EC 3.6.3.23, 3.A.1.5.-
   H2O [cytosol] + ATP [cytosol] + Ala-His [extracellular space] => ADP [cytosol] + Phosphate [cytosol] + H+ [cytosol] + Ala-His [cytosol]
   Genes: AAV35_RS09300 or (AAV35_RS03775 and AAV35_RS09310) or AAV35_RS09305 or (AAV35_RS09320 and AAV35_RS00175)

65. CO2 transporter via diffusion
   CO2 [extracellular space] <=> CO2 [cytosol]

66. transport of 4-hydroxybenzyl alcohol [extraorganism-cytosol](passive)
   4-Hydroxy-benzylalcohol [cytosol] => 4-Hydroxy-benzylalcohol [extracellular space]

67. chlorideion transport out via diffusion
   Cl- [extracellular space] => Cl- [cytosol]

68. ammonium transport out via K+ antiport
   NH3 [extracellular space] + K+ [cytosol] => NH3 [cytosol] + K+ [extracellular space]

69. Copper transport via ABC system
   H2O [cytosol] + ATP [cytosol] + Cu2+ [extracellular space] => ADP [cytosol] + Phosphate [cytosol] + Cu2+ [cytosol] + H+ [cytosol]
   Genes: AAV35_RS09055 and AAV35_RS12370 and AAV35_RS08910

70. Copper-transporting ATPase, EC 3.6.3.-, 3.6.3.4, 3.A.3.-.-
   H2O [cytosol] + ATP [cytosol] + Cu2+ [cytosol] => ADP [cytosol] + Phosphate [cytosol] + Cu2+ [extracellular space] + H+ [cytosol]
   Genes: AAV35_RS09055 and AAV35_RS12370 and AAV35_RS08910

71. Mg2+-importing ATPase, EC 3.6.3.2, 7.2.2.m
   H2O [cytosol] + ATP [cytosol] + Mg [extracellular space] => ADP [cytosol] + Phosphate [cytosol] + H+ [cytosol] + Mg [cytosol]

72. magnesium transport in/out via permease (no H+), EC 1.A.35.-.-
   Mg [cytosol] <=> Mg [extracellular space]
   Genes: AAV35_RS07980

Genes: AAV35_RS00760, AAV35_RS09855, AAV35_RS01940, AAV35_RS03710, AAV35_RS03715, AAV35_RS10955, AAV35_RS10950, AAV35_RS09055, AAV35_RS12370, AAV35_RS08910, AAV35_RS01120, AAV35_RS02895, AAV35_RS10505, AAV35_RS08385, AAV35_RS07760, AAV35_RS09300, AAV35_RS03775, AAV35_RS09310, AAV35_RS09305, AAV35_RS09320, AAV35_RS00175, AAV35_RS03570, AAV35_RS09175, AAV35_RS09185, AAV35_RS09180, AAV35_RS09170, AAV35_RS01920, AAV35_RS00860, AAV35_RS07825, AAV35_RS07820, AAV35_RS04925, AAV35_RS12325, AAV35_RS12320, AAV35_RS11110, AAV35_RS11105, AAV35_RS11115, AAV35_RS11100, AAV35_RS13765, AAV35_RS08060, AAV35_RS09860, AAV35_RS09870, AAV35_RS09590, AAV35_RS09595, AAV35_RS02915, AAV35_RS00800, AAV35_RS12355, AAV35_RS12035, AAV35_RS09570, AAV35_RS02955, AAV35_RS09880, AAV35_RS06745, AAV35_RS10485, AAV35_RS08500, AAV35_RS07980, AAV35_RS10810, AAV35_RS08180, AAV35_RS10930, AAV35_RS07675, AAV35_RS07670, AAV35_RS07680, AAV35_RS07665, AAV35_RS10935, AAV35_RS01710, AAV35_RS10245, AAV35_RS10500, AAV35_RS07480, AAV35_RS06245, AAV35_RS06240, AAV35_RS06250

Subsystem: Transport